Clostridium ljungdahlii DSM 13528 (matthiaskoenig/cy3sbml): Pyruvate Metabolism
Organism: Clostridium ljungdahlii DSM 13528
4 reactions and 10 genes.

1. Malic enzyme (NAD) (ME1), EC 1.1.1.38, 1.1.1.39
   L-Malate + Nicotinamide adenine dinucleotide → CO2 + Nicotinamide adenine dinucleotide - reduced + Pyruvate  (cytosol)
   Genes: CLJU_RS15045 or CLJU_RS12495

2. Pyruvate formate lyase (PFL), EC 2.3.1.54
   Coenzyme A + Pyruvate → Acetyl-CoA + Formate  (cytosol)
   Genes: (CLJU_RS12795 and CLJU_RS12800) or (CLJU_RS19615 and CLJU_RS19620) or (CLJU_RS05805 and CLJU_RS05810)

3. Malic enzyme (NADP) (ME2), EC 1.1.1.40
   L-Malate + Nicotinamide adenine dinucleotide phosphate → CO2 + Nicotinamide adenine dinucleotide phosphate - reduced + Pyruvate  (cytosol)
   Genes: CLJU_RS02030 or CLJU_RS18940

4. 2-Oxobutanoate formate lyase (OBTFL), EC 2.3.1, 2.3.1.54
   2-Oxobutanoate + Coenzyme A → Formate + Propanoyl-CoA  (cytosol)
   Genes: (CLJU_RS12795 and CLJU_RS12800) or (CLJU_RS05805 and CLJU_RS05810) or (CLJU_RS19615 and CLJU_RS19620)